Organism: Rattus norvegicus
Category: Metabolic

## Summary
A triglyceride (TG, triacylglycerol, TAG, or triacylglyceride) is an ester derived from glycerol and three fatty acids. Triglycerides are the main constituents of body fat in humans and other animals, as well as vegetable fat. They are also present in the blood to enable the bidirectional transference of adipose fat and blood glucose from the liver, and are a major component of human skin oils (Wikipedia). De novo biosynthesis of triglycerides is also known as the phosphatidic acid pathway, and it is mainly associated with the liver and adipose tissue. All membrane-localized enzymes are coloured dark green in the image. First, dihydroxyacetone phosphate (or glycerone phosphate) from glycolysis is used by the cytosolic enzyme glycerol-3-phosphate dehydrogenase [NAD(+)] to synthesize sn-glycerol 3-phosphate. Second, the mitochondrial outer membrane enzyme glycerol-3-phosphate acyltransferase esterifies an acyl-group to the sn-1 position of sn-glycerol 3-phosphate to form 1-acyl-sn-glycerol 3-phosphate (lysophosphatidic acid or LPA). The next three steps are localized to the endoplasmic reticulum membrane. The enzyme 1-acyl-sn-glycerol-3-phosphate acyltransferase converts LPA into phosphatidic acid (1,2-diacyl-sn-glycerol 3-phosphate) by esterifying an acyl-group to the sn-2 position of the glycerol backbone. Next, magnesium-dependent phosphatidate phosphatase catalyzes the conversion of phosphatidic acid into diacylglycerol. Last, the enzyme diacylglycerol O-acyltransferase synthesizes triacylglycerol from diacylglycerol and a fatty acyl-CoA.

## Reactions and transport
1. NADH + Dihydroxyacetone phosphate + Hydrogen Ion => NAD + Glycerol 3-phosphate; catalyst: Glycerol-3-phosphate dehydrogenase [NAD(+)], cytoplasmic (Gpd1l)
2. Octanoyl-CoA + Glycerol 3-phosphate => Coenzyme A + LPA(8:0/0:0); catalyst: Glycerol-3-phosphate acyltransferase 2, mitochondrial (Gpat2)
3. Transport: LPA(8:0/0:0) [Mitochondrial Outer Membrane] => LPA(8:0/0:0) [Endoplasmic Reticulum Membrane]
4. LPA(8:0/0:0) + Anteisoheneicosanoyl-CoA => Coenzyme A + PA(8:0/a-21:0); catalyst: 1-acylglycerol-3-phosphate O-acyltransferase 1
5. Water + PA(8:0/a-21:0) => DG(8:0/a-21:0/0:0) + Phosphate; catalyst: Lipin 2
6. DG(8:0/a-21:0/0:0) + Isononadecanoyl-CoA => Coenzyme A + TG(8:0/a-21:0/i-19:0); catalyst: Diacylglycerol O-acyltransferase (Dgat1)

## Linked pathways
Glycolysis via Dihydroxyacetone phosphate

## Proteins
Glycerol-3-phosphate dehydrogenase [NAD(+)] (Gpd1l, D3ZAP9); Glycerol-3-phosphate acyltransferase 2, mitochondrial (Gpat2, D3ZI76); 1-acylglycerol-3-phosphate O-acyltransferase 1; Lipin 2; Diacylglycerol O-acyltransferase 1 (Dgat1, Q9ERM3)

## Metabolites
Anteisoheneicosanoyl-CoA; Coenzyme A; DG(8:0/a-21:0/0:0); Dihydroxyacetone phosphate; Glycerol 3-phosphate; Hydrogen Ion; Isononadecanoyl-CoA; LPA(8:0/0:0); NAD; NADH; Octanoyl-CoA; PA(8:0/a-21:0); Phosphate; TG(8:0/a-21:0/i-19:0); Water

Pathway: De Novo Triacylglycerol Biosynthesis TG(8:0/a-21:0/i-19:0) (SMP0106564, PW107605)